AGORA2 Streptococcus sanguinis SK36: Pentose phosphate pathway
Organism: Streptococcus sanguinis SK36
13 reactions and 12 genes.

reaction | equation | compartment | EC | gene rule | PMID
G6PDH2: glucose 6-phosphate dehydrogenase | D-Glucose 6-phosphate + NADP+ => 6-phospho-D-glucono-1,5-lactone + H+ + NADPH | cytosol | - | 388919.8.peg.1377 | -
PGL: 6-Phosphogluconolactonase | 6-phospho-D-glucono-1,5-lactone + H2O => 6-Phospho-D-gluconate + H+ | cytosol | 3.1.1.31 | 388919.9.850_32.peg | -
GND: Phosphogluconate Dehydrogenase | 6-Phospho-D-gluconate + NADP+ => CO2 + NADPH + D-ribulose 5-phosphate(2-) | cytosol | 1.1.1.351, 1.1.1.44 | 388919.9.1718_18.peg | -
RPE: Ribulose 5-Phosphate 3-Epimerase | D-ribulose 5-phosphate(2-) <=> D-xylulose 5-phosphate(2-) | cytosol | 5.1.3.1 | g.1182.peg.1506 or g.1182.peg.741 | -
TKT1: Transketolase | alpha-D-Ribose 5-phosphate + D-xylulose 5-phosphate(2-) <=> Glyceraldehyde 3-phosphate + Sedoheptulose 7-phosphate | cytosol | 2.2.1.1 | 388919.9.1968_42.peg | -
DRPAr: 2-Deoxy-D-ribose-5-phosphate acetaldehyde-lyase | 2-deoxy-D-ribose 5-phosphate(2-) <=> Acetaldehyde + Glyceraldehyde 3-phosphate | cytosol | 4.1.2.4 | g.1182.peg.2087 | -
TKT2: Transketolase | D-Erythrose 4-phosphate + D-xylulose 5-phosphate(2-) <=> D-Fructose 6-phosphate + Glyceraldehyde 3-phosphate | cytosol | 2.2.1.1 | 388919.9.1968_42.peg | -
PFK_3: ATPSedoheptulose 7-phosphate 1-phosphotransferase | ATP + Sedoheptulose 7-phosphate => ADP + H+ + Sedoheptulose 1,7-bisphosphate | cytosol | 2.7.1.11 | g.1182.peg.2203 | -
FBA3: Sedoheptulose 1,7-bisphosphate D-glyceraldehyde-3-phosphate-lyase | Sedoheptulose 1,7-bisphosphate <=> Dihydroxyacetone phosphate + D-Erythrose 4-phosphate | cytosol | 4.1.2.13 | g.1182.peg.86 | -
RPI: Ribose-5-Phosphate Isomerase | alpha-D-Ribose 5-phosphate <=> D-ribulose 5-phosphate(2-) | cytosol | 5.3.1.6 | - | -
PPM: Phosphopentomutase | alpha-D-Ribose 1-phosphate <=> alpha-D-Ribose 5-phosphate | cytosol | 5.4.2.-, 5.4.2.2, 5.4.2.7 | g.1182.peg.818 | -
PRPPS: Phosphoribosylpyrophosphate Synthetase | ATP + alpha-D-Ribose 5-phosphate <=> AMP + H+ + 5-Phospho-alpha-D-ribose 1-diphosphate | cytosol | 2.7.6.1 | g.1182.peg.1037 or g.1182.peg.845 | -
r0570: 2-Deoxy-D-Ribose 1-Phosphate 1, 5-Phosphomutase Ec:5.4.2.7 | 2-Deoxy-D-ribose 1-phosphate <=> 2-deoxy-D-ribose 5-phosphate(2-) | cytosol | 5.4.2.7 | g.1182.peg.818 | -